2045440.0 (lanl/friendlyNets): Purine metabolism
Organism: Bifidobacterium felsineum
55 reactions and 39 genes.
The model file names no subsystems; reactions are grouped by the subsystem or pathway that their identifiers have in BiGG, VMH, KEGG or MetaCyc, so a group may be only a fragment of its pathway.

reaction | equation | compartment | EC | gene rule | PMID
XTP pyrophosphohydrolase | XTP + H2O => XMP + PPi + 2 H+ | cytosol | 3.6.1.-, 3.6.1.19, 3.6.1.66 | WP_100494599.1 | -
Xanthosine-5'-phosphate:L-glutamine amido-ligase (AMP-forming) | H2O + ATP + L-Glutamine + XMP => PPi + AMP + L-Glutamate + 3 H+ + GMP | cytosol | 6.3.5.2 | WP_100494206.1 or WP_100494206.1 | -
Guanosine 5'-monophosphate phosphohydrolase | GMP + H2O => Guanosine + Phosphate | cytosol | 3.1.3.5 | WP_100493637.1 or WP_243387586.1 or WP_100494859.1 or WP_100493573.1 | -
Guanosine ribohydrolase | H2O + Guanosine <=> D-Ribose + Guanine | cytosol | 3.2.2.1, 3.2.2.8 | WP_100493599.1 or WP_100494417.1 | -
Xanthosine ribohydrolase | Xanthosine + H2O <=> D-Ribose + XAN | cytosol | 3.2.2.1, 3.2.2.8 | WP_100493599.1 or WP_100494417.1 | -
Inosine ribohydrolase | H2O + Inosine <=> D-Ribose + HYXN | cytosol | 3.2.2.1, 3.2.2.2, 3.2.2.8 | WP_100493599.1 or WP_100494417.1 | -
IMP:diphosphate phospho-D-ribosyltransferase | PRPP + HYXN => IMP + PPi + H+ | cytosol | 2.4.2.8 | WP_100493535.1 | -
IMP:L-aspartate ligase (GDP-forming) | GTP + L-Aspartate + IMP => Phosphate + GDP + 2 H+ + Adenylosuccinate | cytosol | 6.3.4.4 | WP_100493714.1 | -
N6-(1,2-dicarboxyethyl)AMP AMP-lyase (fumarate-forming) | Adenylosuccinate <=> Fumarate + AMP | cytosol | 4.3.2.2 | WP_100493618.1 or WP_100493618.1 | -
1-(5'-Phosphoribosyl)-5-amino-4-(N-succinocarboxamide)-imidazole AMP-lyase | SAICAR <=> H+ + Fumarate + AICAR | cytosol | 4.3.2.2 | WP_100493618.1 | -
1-(5'-Phosphoribosyl)-5-amino-4-imidazolecarboxamide:pyrophosphate phosphoribosyltransferase | AICAR + PPi + H+ <=> 5-Amino-4-imidazolecarboxyamide + PRPP | cytosol | 2.4.2.7 | WP_100493977.1 | -
AMP:diphosphate phospho-D-ribosyltransferase | PRPP + Adenine => PPi + AMP + H+ | cytosol | 2.4.2.7, 2.4.2.8 | WP_100493977.1 | -
5-phosphoribosylamine:diphosphate phospho-alpha-D-ribosyltransferase (glutamate-amidating) | H2O + L-Glutamine + PRPP => 5-Phosphoribosylamine + PPi + L-Glutamate + H+ | cytosol | 2.4.2.14 | WP_100494440.1 | -
5-Phospho-D-ribosylamine:glycine ligase (ADP-forming) | ATP + Glycine + 5-Phosphoribosylamine => GAR + ADP + Phosphate + H+ | cytosol | 6.3.4.13 | WP_100494442.1 | -
GMP:diphosphate 5-phospho-alpha-D-ribosyltransferase | Guanine + PRPP => PPi + H+ + GMP | cytosol | 2.4.2.22, 2.4.2.7, 2.4.2.8 | WP_100493535.1 | -
ATP:GMP phosphotransferase | ATP + H+ + GMP <=> ADP + GDP | cytosol | 2.7.4.8 | WP_100494365.1 | -
XMP:pyrophosphate phosphoribosyltransferase | PRPP + XAN => PPi + H+ + XMP | cytosol | 2.4.2.22, 2.4.2.8 | WP_100494120.1 | -
Xanthosine 5'-phosphate phosphohydrolase | H2O + XMP => Phosphate + Xanthosine | cytosol | 3.1.3.5 | WP_100493637.1 or WP_243387586.1 or WP_100494859.1 or WP_100493573.1 | -
IMP:NAD+ oxidoreductase | H2O + NAD + IMP <=> NADH + H+ + XMP | cytosol | 1.1.1.205 | WP_033891953.1 or WP_100493936.1 | -
10-Formyltetrahydrofolate:5'-phosphoribosyl-5-amino-4-imidazolecarboxamide formyltransferase | 10-Formyltetrahydrofolate + AICAR <=> Tetrahydrofolate + FAICAR | cytosol | 2.1.2.3 | WP_240542344.1 | -
IMP 1,2-hydrolase (decyclizing) | H2O + IMP <=> FAICAR | cytosol | 2.1.2.3, 3.5.4.10 | WP_240542344.1 | -
Inosine 5'-monophosphate phosphohydrolase | H2O + IMP => Inosine + Phosphate | cytosol | 3.1.3.5, 3.1.3.99 | WP_100493637.1 or WP_243387586.1 or WP_100494859.1 or WP_100493573.1 | -
Guanine aminohydrolase | H2O + H+ + Guanine => NH3 + XAN | cytosol | 3.5.4.3 | WP_100493601.1 | -
guanosine-3',5'-bis(diphosphate) 3'-diphosphohydrolase | Guanosine 3',5'-bis(diphosphate) + H2O => GDP + PPi | cytosol | 3.1.7.2 | WP_100493910.1 | -
Inosine 5'-triphosphate pyrophosphohydrolase | ITP + H2O => PPi + 2 H+ + IMP | cytosol | 3.6.1.-, 3.6.1.19, 3.6.1.8 | WP_100494599.1 | -
ATP:AMP phosphotransferase | ATP + AMP + H+ <=> 2 ADP | cytosol | 2.7.4.3 | WP_100493473.1 | -
2'-Deoxyguanosine 5'-triphosphate:oxydized-thioredoxin 2'-oxidoreductase | GTP + trdrd => H2O + dGTP + trdox | cytosol | 1.17.4.2 | WP_100493580.1 | -
dGTP:pyruvate 2-O-phosphotransferase | dGTP + Pyruvate <=> dGDP + Phosphoenolpyruvate + H+ | cytosol | 2.7.1.40 | WP_100494221.1 | -
dATP:pyruvate 2-O-phosphotransferase | Pyruvate + dATP <=> Phosphoenolpyruvate + H+ + dADP | cytosol | 2.7.1.40 | WP_100494221.1 | -
ATP:dAMP phosphotransferase | dAMP + ATP + H+ <=> ADP + dADP | cytosol | 2.7.4.11, 2.7.4.3 | WP_100493473.1 | -
ATP:(d)GMP phosphotransferase | ATP + H+ + dGMP <=> ADP + dGDP | cytosol | 2.7.4.12, 2.7.4.8 | WP_100494365.1 | -
2'-Deoxyguanosine 5'-triphosphate diphosphohydrolase | H2O + dGTP => PPi + 2 H+ + dGMP | cytosol | 3.6.1.-, 3.6.1.19 | WP_100494009.1 | -
2'-Deoxyguanosine 5'-monophosphate phosphohydrolase | dGMP + H2O => Deoxyguanosine + Phosphate | cytosol | 3.1.3.5 | WP_100494859.1 or WP_100493573.1 or WP_100493637.1 or WP_243387586.1 | -
Adenosine 5'-monophosphate phosphohydrolase | H2O + AMP => Adenosine + Phosphate | cytosol | 3.1.3.5 | WP_100493637.1 or WP_243387586.1 | -
Adenosine ribohydrolase | H2O + Adenosine => D-Ribose + Adenine | cytosol | 3.2.2.1, 3.2.2.7, 3.2.2.8 | - | -
P1,P4-bis(5'-adenosyl)-tetraphosphate adenylohydrolase | AppppA + H2O <=> ATP + AMP + H+ | cytosol | 3.6.1.17, 3.6.1.61 | WP_100493693.1 | -
ADPribose ribophosphohydrolase | ADPribose + H2O => AMP + 2 H+ + ribose-5-phosphate | cytosol | 3.6.1.-, 3.6.1.13, 3.6.1.21 | WP_100494220.1 or WP_100494216.1 | -
2'-Deoxyadenosine 5'-diphosphate:oxidized-thioredoxin 2'-oxidoreductase | ADP + trdrd => H2O + dADP + trdox | cytosol | 1.17.4.1 | WP_033889497.1 and WP_243387802.1 and WP_100494815.1 | -
GTP:pyruvate 2-O-phosphotransferase | Pyruvate + GTP => GDP + Phosphoenolpyruvate + H+ | cytosol | 2.7.1.40 | WP_100494221.1 | -
ATP:GTP 3'-diphosphotransferase | ATP + GTP => Guanosine 5'-triphosphate,3'-diphosphate + AMP + 2 H+ | cytosol | 2.7.6.5 | WP_100493910.1 | -
ATP diphosphate-lyase (cyclizing; 3',5'-cyclic-AMP-forming) | ATP => PPi + H+ + cAMP | cytosol | 4.6.1.1 | WP_100494630.1 | -
Adenosine 3',5'-phosphate 5'-nucleotidohydrolase | cAMP + H2O <=> AMP + H+ | cytosol | 3.1.4.17, 3.1.4.53 | WP_165773683.1 | -
5'-Phosphoribosylformylglycinamide:L-glutamine amido-ligase (ADP-forming) | N-Formyl-GAR + H2O + ATP + L-Glutamine => ADP + Phosphate + L-Glutamate + H+ + 5'-Phosphoribosylformylglycinamidine | cytosol | 6.3.5.3 | WP_100494434.1 and WP_100494434.1 | -
2-(Formamido)-N1-(5-phosphoribosyl)acetamidine cyclo-ligase (ADP-forming) | 5'-Phosphoribosylformylglycinamidine + ATP => AIR + ADP + Phosphate + H+ | cytosol | 6.3.3.1 | WP_100494441.1 | -
5-amino-1-(5-phospho-D-ribosyl)imidazole:carbon-dioxide ligase (ADP-forming) | ATP + H2CO3 + AIR => ADP + Phosphate + H+ + 5-phosphoribosyl-5-carboxyaminoimidazole | cytosol | 6.3.4.18 | WP_100494449.1 | -
5-carboxyamino-1-(5-phospho-D-ribosyl)imidazole carboxymutase | 5-phosphoribosyl-5-carboxyaminoimidazole <=> 5'-Phosphoribosyl-4-carboxy-5-aminoimidazole | cytosol | 5.4.99.18 | WP_033889581.1 | -
1-(5-Phosphoribosyl)-5-amino-4-carboxyimidazole:L-aspartate ligase (ADP-forming) | 5'-Phosphoribosyl-4-carboxy-5-aminoimidazole + ATP + L-Aspartate => SAICAR + ADP + Phosphate + H+ | cytosol | 6.3.2.6 | WP_100494433.1 | -
2'-Deoxyadenosine 5'-monophosphate phosphohydrolase | H2O + dAMP => Deoxyadenosine + Phosphate | cytosol | 3.1.3.5 | WP_100493637.1 or WP_243387586.1 or WP_100494859.1 or WP_100493573.1 | -
GTP diphosphohydrolase (diphosphate-forming) | H2O + GTP => PPi + 2 H+ + GMP | cytosol | 3.6.1.19, 3.6.1.8 | WP_100494009.1 | -
2'-Deoxyguanosine 5'-diphosphate:oxidized-thioredoxin 2'-oxidoreductase | GDP + trdrd => H2O + dGDP + trdox | cytosol | 1.17.4.1 | (WP_033889497.1 and WP_243387802.1 and WP_100494815.1) or WP_100494527.1 | -
ATP diphosphohydrolase (diphosphate-forming) | H2O + ATP => PPi + AMP + 2 H+ | cytosol | 3.6.1.8 | WP_100494009.1 | -
2'-Deoxyinosine-5'-triphosphate pyrophosphohydrolase | dITP + H2O => dIMP + PPi + 2 H+ | cytosol | 3.6.1.-, 3.6.1.19 | WP_100494599.1 | -
2'-Deoxyadenosine 5'-triphosphate:oxydized-thioredoxin 2'-oxidoreductase | ATP + trdrd => H2O + dATP + trdox | cytosol | 1.17.4.2 | WP_100493580.1 | -
rxn04457 | 5-Hydroxy-2-oxo-4-ureido-2,5-dihydro-1H-imidazole-5-carboxylate => (R)-Allantoin + CO2 | cytosol | - | - | -
ATP:GDP phosphotransferase | ATP + GDP => ADP + GTP | cytosol | 2.7.4.6 | - | -